Nucleotide Metabolism in an organism or community that the file does not name
Subsystem of SRR9274918.asm1 (Gibbons-Lab/2021_microbiome_course_data), a genome-scale metabolic model of an organism or community that the file does not name. It holds 13 reactions and 15 genes.
The model file names no subsystems; reactions are grouped by the subsystem or pathway that their identifiers have in BiGG, VMH, KEGG or MetaCyc, so a group may be only a fragment of its pathway.

1. Adenylate kinase (Inorganic triphosphate), EC 2.7.4.3
   AMP + Inorganic triphosphate <-> ADP + Diphosphate  (cytosol)
   Genes: k141_8_1

2. Adenylate kinase (Inorganic triphosphate)
   AMP + Inorganic triphosphate <-> ADP + Diphosphate  (cytosol)
   Genes: k141_8_1

3. ADPribose diphosphatase
   ADPribose + H2O -> AMP + Alpha-D-Ribose 5-phosphate + 2 H+  (cytosol)
   Genes: k141_18_7

4. NCAIR synthetase and NCAIR mutase
   5-amino-1-(5-phospho-D-ribosyl)imidazole + ATP + Bicarbonate -> 5-amino-1-(5-phospho-D-ribosyl)imidazole-4-carboxylate + ADP + H+ + Phosphate  (cytosol)
   Genes: k141_45_31 and k141_45_32

5. Aspartate carbamoyltransferase
   L-Aspartate + Carbamoyl phosphate -> N-Carbamoyl-L-aspartate + H+ + Phosphate  (cytosol)
   Genes: k141_21_10

6. ATP pyridoxal 5'-phosphotransferase
   ATP + Pyridoxamine -> ADP + Pyridoxamine 5'-phosphate + H+  (cytosol)
   Genes: k141_25_70

7. CTP synthase  NH3, EC 6.3.4.2
   ATP + Ammonium + UTP -> ADP + CTP + 2 H+ + Phosphate  (cytosol)
   Genes: k141_87_45

8. Dihydoorotic acid dehydrogenase NAD
   (S)-Dihydroorotate + Nicotinamide adenine dinucleotide -> H+ + Nicotinamide adenine dinucleotide - reduced + Orotate  (cytosol)
   Genes: k141_21_14 and k141_21_15

9. Deoxyribokinase
   ATP + Deoxyribose -> 2-Deoxy-D-ribose 5-phosphate + ADP + H+  (cytosol)
   Genes: k141_63_11

10. Glutamyl-tRNA synthetase
   ATP + L-Glutamate + TRNA (Glu) -> AMP + L-Glutamyl-tRNA(Glu) + Diphosphate  (cytosol)
   Genes: k141_36_2

11. 5-Methylcytosine aminohydrolase, EC 3.5.4.1
   5-Methylcytosine + H2O + H+ -> Ammonium + Thymine  (cytosol)
   Genes: k141_29_6 or k141_55_9

12. NAD kinase dTTP
   DTTP + Nicotinamide adenine dinucleotide <-> DTDP + Nicotinamide adenine dinucleotide phosphate + H+  (cytosol)
   Genes: k141_41_45

13. ITP cytidine 5'-phosphotransferase
   Cytidine + ITP -> CMP + IDP + H+  (cytosol)
   Genes: k141_58_5